GCF_001425355 (apachecolab/GEM-Generation-Pipeline): Membrane Lipid Metabolism
Organism: an organism or community that the file does not name
43 reactions and 14 genes.
The model file names no subsystems; reactions are grouped by the subsystem or pathway that their identifiers have in BiGG, VMH, KEGG or MetaCyc, so a group may be only a fragment of its pathway.

reaction | equation | compartment | EC | gene rule | PMID
ACOAD2f: Acyl-CoA dehydrogenase (hexanoyl-CoA) | FAD + Hexanoyl-CoA (n-C6:0CoA) ⇌ FADH2 + Trans-Hex-2-enoyl-CoA | cytosol | 1.3.99.3 | WP_055983382.1 | -
ECOAH2: 3-hydroxyacyl-CoA dehydratase (3-hydroxyhexanoyl-CoA) | (S)-3-Hydroxyhexanoyl-CoA ⇌ H2O + Trans-Hex-2-enoyl-CoA | cytosol | 4.2.1.17, 4.2.1.74 | WP_055986564.1 or WP_082504887.1 | -
ACOAD4f: Acyl-CoA dehydrogenase (decanoyl-CoA) | Decanoyl-CoA (n-C10:0CoA) + FAD ⇌ Trans-Dec-2-enoyl-CoA + FADH2 | cytosol | 1.3.99.3 | WP_055983382.1 | -
ECOAH4: 3-hydroxyacyl-CoA dehydratase (3-hydroxydecanoyl-CoA) | (S)-3-Hydroxydecanoyl-CoA ⇌ Trans-Dec-2-enoyl-CoA + H2O | cytosol | 4.2.1.17, 4.2.1.74 | WP_055986564.1 or WP_082504887.1 | -
ACOAD5f: Acyl-CoA dehydrogenase (dodecanoyl-CoA) | Dodecanoyl-CoA (n-C12:0CoA) + FAD ⇌ Trans-Dodec-2-enoyl-CoA + FADH2 | cytosol | 1.3.3.6, 1.3.8.7, 1.3.8.8, 1.3.99.-, 1.3.99.3 | WP_055983382.1 | -
ECOAH5: 3-hydroxyacyl-CoA dehydratase (3-hydroxydodecanoyl-CoA) | (S)-3-Hydroxydodecanoyl-CoA ⇌ Trans-Dodec-2-enoyl-CoA + H2O | cytosol | 4.2.1.17, 4.2.1.74 | WP_055986564.1 or WP_082504887.1 | -
ACOAD6f: Acyl-CoA dehydrogenase (tetradecanoyl-CoA) | FAD + Tetradecanoyl-CoA (n-C14:0CoA) ⇌ FADH2 + Trans-Tetradec-2-enoyl-CoA | cytosol | 1.3.3.6, 1.3.8.7, 1.3.8.8, 1.3.8.9, 1.3.99.-, 1.3.99.3 | WP_055983382.1 | -
CTECOAI6: 3-cis-2-trans-enoyl-CoA isomerase | Tetradecenoyl-CoA (n-C14:1CoA) ⇌ Trans-Tetradec-2-enoyl-CoA | cytosol | 5.3.3.8 | WP_055986564.1 or WP_082504887.1 | -
ECOAH6: 3-hydroxyacyl-CoA dehydratase (3-hydroxytetradecanoyl-CoA) | (S)-3-Hydroxytetradecanoyl-CoA ⇌ H2O + Trans-Tetradec-2-enoyl-CoA | cytosol | 4.2.1.17, 4.2.1.74 | WP_055986564.1 or WP_082504887.1 | -
ACOAD8f: Acyl-CoA dehydrogenase (octadecanoyl-CoA) | FAD + Stearoyl-CoA (n-C18:0CoA) ⇌ FADH2 + Trans-Octadec-2-enoyl-CoA | cytosol | - | WP_055983382.1 | -
CTECOAI8: 3-cis-2-trans-enoyl-CoA isomerase | Octadecenoyl-CoA (n-C18:1CoA) ⇌ Trans-Octadec-2-enoyl-CoA | cytosol | 5.3.3.8 | WP_055986564.1 or WP_082504887.1 | -
ECOAH8: 3-hydroxyacyl-CoA dehydratase (3-hydroxyoctadecanoyl-CoA) | (S)-3-Hydroxyoctadecanoyl-CoA ⇌ H2O + Trans-Octadec-2-enoyl-CoA | cytosol | 4.2.1.134, 4.2.1.17 | WP_055986564.1 or WP_082504887.1 | -
CTECOAI7: 3-cis-2-trans-enoyl-CoA isomerase | Hexadecenoyl-CoA (n-C16:1CoA) ⇌ Trans-Hexadec-2-enoyl-CoA | cytosol | 5.3.3.8 | WP_055986564.1 or WP_082504887.1 | -
ACOAD7f: Acyl-CoA dehydrogenase (hexadecanoyl-CoA) | FAD + Palmitoyl-CoA (n-C16:0CoA) ⇌ FADH2 + Trans-Hexadec-2-enoyl-CoA | cytosol | 1.3.3.6, 1.3.8.7, 1.3.8.8, 1.3.8.9, 1.3.99.-, 1.3.99.3 | WP_055983382.1 | -
ECOAH7: 3-hydroxyacyl-CoA dehydratase (3-hydroxyhexadecanoyl-CoA) | (S)-3-Hydroxyhexadecanoyl-CoA ⇌ H2O + Trans-Hexadec-2-enoyl-CoA | cytosol | 4.2.1.17, 4.2.1.74 | WP_055986564.1 or WP_082504887.1 | -
HACD6: 3-hydroxyacyl-CoA dehydrogenase (3-oxotetradecanoyl-CoA) | 3-Oxotetradecanoyl-CoA + H+ + NADH ⇌ (S)-3-Hydroxytetradecanoyl-CoA + NAD+ | cytosol | 1.1.1.211, 1.1.1.35 | WP_055986919.1 or WP_185113782.1 | -
ACACT13: 3-ketoacyl-CoA thiolase | 3-Oxodecanoyl-CoA + CoA → Acetyl-CoA + Octanoyl-CoA (n-C8:0CoA) | cytosol | - | - | -
ACACT1r: Acetyl-CoA C-acetyltransferase | 2 Acetyl-CoA ⇌ Acetoacetyl-CoA + CoA | cytosol | 2.3.1.9 | WP_055986915.1 or WP_055987252.1 or WP_055988530.1 | -
HACD1: 3-hydroxyacyl-CoA dehydrogenase (acetoacetyl-CoA) | Acetoacetyl-CoA + H+ + NADH ⇌ (S)-3-Hydroxybutanoyl-CoA + NAD+ | cytosol | 1.1.1.35 | WP_185113782.1 | -
ECOAH1: 3-hydroxyacyl-CoA dehydratase (3-hydroxybutanoyl-CoA) | (S)-3-Hydroxybutanoyl-CoA ⇌ Crotonoyl-CoA + H2O | cytosol | 4.2.1.150, 4.2.1.17, 4.2.1.55 | WP_055986564.1 or WP_082504887.1 | -
ACOAD1fr: Acyl-CoA dehydrogenase (butanoyl-CoA) | Crotonoyl-CoA + FADH2 → Butanoyl-CoA + FAD | cytosol | - | WP_055983382.1 | -
ACACT2r: Acetyl-CoA C-acyltransferase (butanoyl-CoA) (r) | Acetyl-CoA + Butanoyl-CoA ⇌ 3-Oxohexanoyl-CoA + CoA | cytosol | 2.3.1.16, 2.3.1.9 | WP_055986915.1 | -
HACD2: 3-hydroxyacyl-CoA dehydrogenase (3-oxohexanoyl-CoA) | 3-Oxohexanoyl-CoA + H+ + NADH ⇌ (S)-3-Hydroxyhexanoyl-CoA + NAD+ | cytosol | 1.1.1.211, 1.1.1.35 | WP_055986919.1 or WP_185113782.1 | -
ACOAD1f: Acyl-CoA dehydrogenase (butanoyl-CoA) | Butanoyl-CoA + FAD → Crotonoyl-CoA + FADH2 | cytosol | 1.3.3.6, 1.3.8.1, 1.3.8.7, 1.3.99.-, 1.3.99.3 | WP_055983382.1 | -
HACD1i: 3-hydroxyacyl-CoA dehydrogenase (acetoacetyl-CoA) | (S)-3-Hydroxybutanoyl-CoA + NAD+ → Acetoacetyl-CoA + H+ + NADH | cytosol | 1.1.1.35 | WP_185113782.1 | -
ACACT3r: Acetyl-CoA C-acyltransferase (hexanoyl-CoA) (r) | Acetyl-CoA + Hexanoyl-CoA (n-C6:0CoA) ⇌ 3-Oxooctanoyl-CoA + CoA | cytosol | 2.3.1.9 | WP_055986915.1 | -
HACD3: 3-hydroxyacyl-CoA dehydrogenase (3-oxooctanoyl-CoA) | 3-Oxooctanoyl-CoA + H+ + NADH ⇌ (S)-3-Hydroxyoctanoyl-CoA + NAD+ | cytosol | 1.1.1.211, 1.1.1.35 | WP_055986919.1 or WP_185113782.1 | -
ECOAH3: 3-hydroxyacyl-CoA dehydratase (3-hydroxyoctanoyl-CoA) | (S)-3-Hydroxyoctanoyl-CoA ⇌ H2O + Trans-Oct-2-enoyl-CoA | cytosol | 4.2.1.17, 4.2.1.74 | WP_055986564.1 or WP_082504887.1 | -
ACOAD3f: Acyl-CoA dehydrogenase (octanoyl-CoA) | FAD + Octanoyl-CoA (n-C8:0CoA) ⇌ FADH2 + Trans-Oct-2-enoyl-CoA | cytosol | 1.3.3.6, 1.3.8.7, 1.3.8.8, 1.3.99.-, 1.3.99.3 | WP_055983382.1 | -
ACACT4r: Acetyl-CoA C-acyltransferase (octanoyl-CoA) (r) | Acetyl-CoA + Octanoyl-CoA (n-C8:0CoA) ⇌ 3-Oxodecanoyl-CoA + CoA | cytosol | 2.3.1.16, 2.3.1.9 | WP_055986915.1 | -
HACD4: 3-hydroxyacyl-CoA dehydrogenase (3-oxodecanoyl-CoA) | 3-Oxodecanoyl-CoA + H+ + NADH ⇌ (S)-3-Hydroxydecanoyl-CoA + NAD+ | cytosol | 1.1.1.211, 1.1.1.35 | WP_055986919.1 or WP_185113782.1 | -
ACACT5r: Acetyl-CoA C-acyltransferase (decanoyl-CoA) (r) | Acetyl-CoA + Decanoyl-CoA (n-C10:0CoA) ⇌ 3-Oxododecanoyl-CoA + CoA | cytosol | 2.3.1.9 | WP_055986915.1 | -
HACD5: 3-hydroxyacyl-CoA dehydrogenase (3-oxododecanoyl-CoA) | 3-Oxododecanoyl-CoA + H+ + NADH ⇌ (S)-3-Hydroxydodecanoyl-CoA + NAD+ | cytosol | 1.1.1.211, 1.1.1.35 | WP_055986919.1 or WP_185113782.1 | -
ACACT7r: Acetyl-CoA C-acyltransferase (tetradecanoyl-CoA) (r) | Acetyl-CoA + Tetradecanoyl-CoA (n-C14:0CoA) ⇌ 3-Oxohexadecanoyl-CoA + CoA | cytosol | 2.3.1.155, 2.3.1.16, 2.3.1.9 | WP_055986915.1 | -
HACD7: 3-hydroxyacyl-CoA dehydrogenase (3-oxohexadecanoyl-CoA) | 3-Oxohexadecanoyl-CoA + H+ + NADH ⇌ (S)-3-Hydroxyhexadecanoyl-CoA + NAD+ | cytosol | 1.1.1.211, 1.1.1.35 | WP_055986919.1 or WP_185113782.1 | -
ACACT8r: Acetyl-CoA acyltransferase (hexadecanoyl-CoA), (r) | 3-Oxooctadecanoyl-CoA + CoA ⇌ Acetyl-CoA + Palmitoyl-CoA (n-C16:0CoA) | cytosol | - | - | -
ACCOAC: Acetyl-CoA carboxylase | Acetyl-CoA + ATP + Bicarbonate → ADP + H+ + Malonyl CoA + Phosphate | cytosol | 6.4.1.2 | WP_055981215.1 or (WP_055981215.1 and WP_055981269.1) or (WP_055981215.1 and WP_055985646.1) or (WP_055981269.1 and WP_055981340.1) or (WP_055981269.1 and WP_055985646.1) or (WP_055981215.1 and WP_055981269.1 and WP_055981340.1) or (WP_055981215.1 and WP_055981269.1 and WP_055985646.1) or (WP_055981269.1 and WP_055981340.1 and WP_055985646.1) or (WP_055981215.1 and WP_055981269.1 and WP_055981340.1 and WP_055985646.1) | -
MCOATA: Malonyl-CoA-ACP transacylase | Acyl carrier protein + Malonyl CoA ⇌ CoA + Malonyl-[acyl-carrier protein] | cytosol | 2.3.1.-, 2.3.1.0, 2.3.1.39, 2.3.1.85, 2.3.1.86 | WP_002976354.1 or WP_055987596.1 | -
VCACT: Acetyl-CoA C-acyltransferase (3-oxovaleryl-CoA) | Acetyl-CoA + Propanoyl-CoA ⇌ 3-Ocopentanoyl-CoA + CoA | cytosol | - | - | -
HVCD: 3-hydroxyacyl-CoA dehydrogenase (3-hydroxyacyl-CoA dehydrogenase (3-oxovaleryl-CoA)) | 3-Ocopentanoyl-CoA + H+ + NADH ⇌ 3-Hydroxypentoyl-CoA + NAD+ | cytosol | - | WP_185113782.1 | -
VECOAH: 3-hydroxyacyl-CoA dehydratase (3-hydroxypentanoyl-CoA) | 3-Hydroxypentoyl-CoA ⇌ H2O + Pent-2-enoyl-CoA | cytosol | - | WP_055986564.1 or WP_082504887.1 | -
HACD8: 3-hydroxyacyl-CoA dehydrogenase (3-oxooctadecanoyl-CoA), peroxisomal | 3-Oxooctadecanoyl-CoA + H+ + NADH ⇌ (S)-3-Hydroxyoctadecanoyl-CoA + NAD+ | cytosol | 1.1.1.35 | WP_185113782.1 | -
HACD8i: 3-hydroxyacyl-CoA dehydrogenase (3-oxooctadecanoyl-CoA) | (S)-3-Hydroxyoctadecanoyl-CoA + NAD+ → 3-Oxooctadecanoyl-CoA + H+ + NADH | cytosol | 1.1.1.35 | WP_082504887.1 | -

Genes: WP_055986915.1, WP_055987252.1, WP_055988530.1, WP_055981215.1, WP_055981269.1, WP_055985646.1, WP_055981340.1, WP_055983382.1, WP_055986564.1, WP_082504887.1, WP_185113782.1, WP_055986919.1, WP_002976354.1, WP_055987596.1